Glyoxylate and dicarboxylate metabolism - Sphingomonas sp. FARSPH
KEGG pathway sphf00630
Organism: Sphingomonas sp. FARSPH (Prokaryotes > Bacteria > Alphaproteobacteria > Sphingomonas)
Derived from the reference map by orthology, which does not show that the pathway is active here.
Class: Metabolism > Carbohydrate metabolism

Glyoxylate cycle (module M00012, complete in this genome)
(1) Acetyl-CoA + Oxaloacetate <=> Citrate. Citrate + CoA <=> Acetyl-CoA + H2O + Oxaloacetate (R00351, EC 2.3.3.1). Catalysed by citrate synthase: gltA (DM480_15630).
(2) Citrate <=> cis-Aconitate. Citrate <=> cis-Aconitate + H2O (R01325, EC 4.2.1.3). Catalysed by aconitate hydratase: acnA (DM480_09995).
(3) cis-Aconitate <=> Isocitrate. Isocitrate <=> cis-Aconitate + H2O (R01900, EC 4.2.1.3). Catalysed by aconitate hydratase: acnA.
(4) Isocitrate => Glyoxylate. Isocitrate <=> Succinate + Glyoxylate (R00479, EC 4.1.3.1). Catalysed by isocitrate/methylisocitrate lyase: DM480_03080.
(5) Acetyl-CoA + Glyoxylate <=> (S)-Malate. (S)-Malate + CoA <=> Acetyl-CoA + H2O + Glyoxylate (R00472, EC 2.3.3.9). Catalysed by malate synthase: DM480_15495.
(6) (S)-Malate <=> Oxaloacetate. (S)-Malate + NAD+ <=> Oxaloacetate + NADH + H+ (R00342, EC 1.1.1.37). Catalysed by malate dehydrogenase: mdh (DM480_11210).

Propanoyl-CoA metabolism, propanoyl-CoA => succinyl-CoA (module M00741, complete in this genome)
(1) Propanoyl-CoA => (S)-Methylmalonyl-CoA. ATP + Propanoyl-CoA + HCO3- <=> ADP + Orthophosphate + (S)-Methylmalonyl-CoA (R01859, EC 6.4.1.3). Catalysed by propionyl-CoA carboxylase alpha subunit: DM480_02195; propionyl-CoA carboxylase beta subunit: DM480_02240.
(2) (S)-Methylmalonyl-CoA => (R)-Methylmalonyl-CoA. (R)-Methylmalonyl-CoA <=> (S)-Methylmalonyl-CoA (R02765, EC 5.1.99.1). Catalysed by methylmalonyl-CoA/ethylmalonyl-CoA epimerase: mce (DM480_02230).
(3) (R)-Methylmalonyl-CoA <=> Succinyl-CoA (R00833, EC 5.4.99.2). Catalysed by methylmalonyl-CoA mutase: DM480_02220.

Further reactions
  Acetyl-CoA => Acetoacetyl-CoA. 2 Acetyl-CoA <=> CoA + Acetoacetyl-CoA (R00238, EC 2.3.1.9). Catalysed by acetyl-CoA C-acetyltransferase: DM480_03820, DM480_13260.
  Acetoacetyl-CoA => (R)-3-Hydroxybutanoyl-CoA. (R)-3-Hydroxybutanoyl-CoA + NADP+ <=> Acetoacetyl-CoA + NADPH + H+ (R01977, EC 1.1.1.36). Catalysed by acetoacetyl-CoA reductase: DM480_08400.
  (2S)-Ethylmalonyl-CoA <=> (2R)-Ethylmalonyl-CoA (R09979, EC 5.1.99.1). Catalysed by methylmalonyl-CoA/ethylmalonyl-CoA epimerase: mce.
  2-Phosphoglycolate => Glycolate. 2-Phosphoglycolate + H2O <=> Glycolate + Orthophosphate (R01334, EC 3.1.3.18). Catalysed by phosphoglycolate phosphatase: DM480_10330, DM480_11855.
  Hydrogen peroxide => Oxygen. 2 Hydrogen peroxide <=> Oxygen + 2 H2O (R00009, EC 1.11.1.6). Catalysed by catalase: DM480_15810.
  Glycine => L-Serine. 5,10-Methylenetetrahydrofolate + Glycine + H2O <=> Tetrahydrofolate + L-Serine (R00945, EC 2.1.2.1). Catalysed by glycine hydroxymethyltransferase: glyA (DM480_04250).
  Hydroxypyruvate => D-Glycerate. D-Glycerate + NAD+ <=> Hydroxypyruvate + NADH + H+ (R01388, EC 1.1.1.26). Catalysed by glyoxylate reductase: DM480_13245.
  Glycine => Ammonia. Glycine + Tetrahydrofolate + NAD+ <=> 5,10-Methylenetetrahydrofolate + Ammonia + CO2 + NADH + H+ (R01221, EC 1.4.1.27). Catalysed by glycine cleavage system P protein (glycine dehydrogenase) subunit 1: DM480_03330; glycine cleavage system P protein (glycine dehydrogenase) subunit 2: DM480_03325; dihydrolipoyl dehydrogenase: lpdA (DM480_02875), lpdA (DM480_11240); glycine cleavage system T protein (aminomethyltransferase): DM480_03340; glycine cleavage system H protein: gcvH (DM480_03335).
  Glycolate <=> Glyoxylate. Glycolate + NAD+ <=> Glyoxylate + NADH + H+ (R00717, EC 1.1.1.26). Catalysed by glyoxylate reductase: DM480_13245.
  L-Glutamate => L-Glutamine. ATP + L-Glutamate + Ammonia <=> ADP + Orthophosphate + L-Glutamine (R00253, EC 6.3.1.2). Catalysed by glutamine synthetase: glnA (DM480_03470).
  Acetate => Acetyl-CoA. ATP + Acetate + CoA <=> AMP + Diphosphate + Acetyl-CoA (R00235, EC 6.2.1.1). Catalysed by acetyl-CoA synthetase: acs (DM480_15420).
  4-Hydroxy-2-oxoglutarate <=> Pyruvate + Glyoxylate (R00470, EC 4.1.3.42). Catalysed by 2-dehydro-3-deoxyphosphogluconate aldolase / (4S)-4-hydroxy-2-oxoglutarate aldolase: DM480_15160.

Modules complete in this genome
  Glyoxylate cycle (M00012)
  Propanoyl-CoA metabolism, propanoyl-CoA => succinyl-CoA (M00741)
  Glycine cleavage system (M00621)
